Nucleotide interconversion in Acinetobacter baumannii OIFC065
Subsystem of AGORA2 Acinetobacter baumannii OIFC065, a genome-scale metabolic model of Acinetobacter baumannii OIFC065, version 2.01. It holds 56 reactions and 30 genes.

- AMP + ATP <=> 2 ADP in the cytosol. Adenylate Kinase (EC 2.7.4.3), encoded by 903932.3.2225_17.peg.
- AMP + triphosphate(5-) <=> ADP + Diphosphate in the cytosol. adenylate kinase (Inorganic triphosphate) (EC 2.7.4.3), encoded by ACIN5065_RS15655.
- AMP + GTP <=> ADP + GDP in the cytosol. Adentylate Kinase (GTP) (EC 2.7.4.10, 2.7.4.4), encoded by 903932.3.2225_17.peg.
- ATP => 3,5-cyclic AMP(1-) + Diphosphate in the cytosol. Adenylate Cyclase (EC 4.6.1.1), encoded by (ACIN5065_RS22490 or ACIN5065_RS14380) or (ACIN5065_RS22490 or ACIN5065_RS14380).
- ADPribose + H2O => AMP + 2 H+ + alpha-D-Ribose 5-phosphate in the cytosol. ADPribose Diphosphatase (EC 3.6.1.13), encoded by ACIN5065_RS07425.
- L-aspartate + GTP + IMP => N6-(1,2-Dicarboxyethyl)-AMP + GDP + 2 H+ + phosphate in the cytosol. Adenylosuccinate Synthase (EC 6.3.4.4), encoded by 903932.3.1347.peg.
- P(1),P(4)-bis(5-adenosyl) tetraphosphate(4-) + H2O => 2 ADP + 2 H+ in the cytosol. Ap4A hydrolase (EC 3.6.1.41), encoded by ACIN5065_RS05800.
- H2O + adenosine 3,5-bismonophosphate(4-) => AMP + phosphate in the cytosol. 3, 5-Bisphosphate Nucleotidase (EC 3.1.3.7, 3.1.3.97), encoded by ACIN5065_RS22540.
- ATP + CMP <=> ADP + CDP in the cytosol. Cytidylate Kinase (CMP) (EC 2.7.4.14, 2.7.4.25), encoded by ACIN5065_RS22655.
- AMP + CTP <=> ADP + CDP in the cytosol. adenylate kinase (CTP), encoded by 903932.3.2225_17.peg.
- ATP + CDP <=> ADP + CTP in the cytosol. Nucleoside-Diphosphate Kinase (ATP:CDP) (EC 2.7.4.6), encoded by ACIN5065_RS19055.
- CTP + H2O + H+ => Ammonium + UTP in the cytosol. dCTP deaminase (EC 3.5.4.13), encoded by ACIN5065_RS16335.
- ATP + Ammonium + UTP => ADP + CTP + 2 H+ + phosphate in the cytosol. CTP Synthase (NH3) (EC 6.3.4.2), encoded by ACIN5065_RS17980.
- ATP + UDP <=> ADP + UTP in the cytosol. Nucleoside-Diphosphate Kinase (ATP:UDP) (EC 2.7.4.6), encoded by 903932.3.2909_16.peg.
- AMP + UTP <=> ADP + UDP in the cytosol. Uridine triphosphate:AMP phosphotransferase (EC 2.7.4.10), encoded by 903932.3.2225_17.peg.
- CDP + Reduced thioredoxin => dCDP + H2O + Oxidized thioredoxin in the cytosol. Ribonucleoside-Diphosphate Reductase (CDP) (EC 1.17.4.1), encoded by ACIN5065_RS16130 or ACIN5065_RS16140.
- AMP + dCTP <=> ADP + dCDP in the cytosol. adenylate kinase (dCTP), encoded by 903932.3.2225_17.peg.
- ATP + dCMP <=> ADP + dCDP in the cytosol. Cytidylate Kinase (dCMP) (EC 2.7.4.13, 2.7.4.14, 2.7.4.25), encoded by ACIN5065_RS22655.
- ATP + dCDP <=> ADP + dCTP in the cytosol. Nucleoside-Diphosphate Kinase (ATP:dCDP) (EC 2.7.4.6), encoded by ACIN5065_RS19055.
- dCTP + H2O + H+ => dUTP + Ammonium in the cytosol. dCTP deaminase (EC 3.5.4.13), encoded by ACIN5065_RS16335.
- AMP + dUTP <=> ADP + dUDP in the cytosol. adenylate kinase (dUTP), encoded by 903932.3.2225_17.peg.
- ATP + dUDP <=> ADP + dUTP in the cytosol. Nucleoside-Diphosphate Kinase (ATP:dUDP) (EC 2.7.4.6), encoded by ACIN5065_RS19055.
- ATP + dGMP <=> ADP + dGDP in the cytosol. Deoxyguanylate Kinase (dGMP:ATP) (EC 2.7.4.12, 2.7.4.13, 2.7.4.8), encoded by ACIN5065_RS09230.
- AMP + dGTP <=> ADP + dGDP in the cytosol. adenylate kinase (dGTP), encoded by 903932.3.2225_17.peg.
- ATP + dGDP <=> ADP + dGTP in the cytosol. Nucleoside-Diphosphate Kinase (ATP:dGDP) (EC 2.7.4.6), encoded by ACIN5065_RS19055.
- Deoxyuridine + phosphate <=> 2-Deoxy-D-ribose 1-phosphate + uracil in the cytosol. Deoxyuridine Phosphorylase (EC 2.4.2.1, 2.4.2.2, 2.4.2.3, 2.4.2.4), encoded by ACIN5065_RS08015.
- H2O + Hypoxanthine + NAD+ => H+ + NADH + Xanthine in the cytosol. hypoxanthine dehydrogenase (EC 1.17.1.4), encoded by ACIN5065_RS13965 or ACIN5065_RS13970 or ACIN5065_RS13970.
- phosphate + xanthosine <=> alpha-D-Ribose 1-phosphate + Xanthine in the cytosol. Purine-Nucleoside Phosphorylase (Xanthosine) (EC 2.4.2.-, 2.4.2.1), encoded by ACIN5065_RS08015.
- Adenosine + phosphate <=> Adenine + alpha-D-Ribose 1-phosphate in the cytosol. Purine-Nucleoside Phosphorylase (Adenosine) (EC 2.4.2.1), encoded by ACIN5065_RS08015.
- H2O + IMP + NAD+ => H+ + NADH + Xanthosine 5-phosphate in the cytosol. IMP Dehydrogenase (EC 1.1.1.205), encoded by 903932.3.123_19.peg.
- ATP + L-glutamine + H2O + Xanthosine 5-phosphate => AMP + L-glutamate + GMP + 2 H+ + Diphosphate in the cytosol. GMP Synthase (EC 6.3.5.2), encoded by 903932.3.760_17.peg.
- ATP + GMP <=> ADP + GDP in the cytosol. Guanylate Kinase (GMP:ATP) (EC 2.7.4.8), encoded by ACIN5065_RS09230.
- dATP + GMP <=> dADP + GDP in the cytosol. guanylate kinase (GMPdATP) (EC 2.7.4.8), encoded by ACIN5065_RS09230.
- AMP + dATP <=> ADP + dADP in the cytosol. adenylate kinase (dATP), encoded by 903932.3.2225_17.peg.
- ATP + dADP <=> ADP + dATP in the cytosol. Nucleoside-Diphosphate Kinase (ATP:dADP) (EC 2.7.4.6), encoded by ACIN5065_RS19055.
- ATP + dAMP(2-) <=> ADP + dADP in the cytosol. ATP:AMP Phosphotransferase Ec:2.7.4.11, encoded by ACIN5065_RS15655.
- GMP + H2O => Guanosine + phosphate in the cytosol. 5-Nucleotidase (GMP) (EC 3.1.3.5), encoded by ACIN5065_RS21795.
- H2O + Xanthosine 5-phosphate => phosphate + xanthosine in the cytosol. 5-Nucleotidase (XMP) (EC 3.1.3.5), encoded by ACIN5065_RS21795.
- ATP + GDP <=> ADP + GTP in the cytosol. Nucleoside-Diphosphate Kinase (ATP:GDP) (EC 2.7.4.6), encoded by ACIN5065_RS19055.
- dAMP(2-) + H2O => 2-deoxyadenosine + phosphate in the cytosol. 5-Nucleotidase (dAMP) (EC 3.1.3.5, 3.1.3.89), encoded by ACIN5065_RS21795.
- 2-deoxyadenosine + H2O + H+ => Deoxyinosine + Ammonium in the cytosol. Deoxyadenosine Deaminase (EC 3.5.4.4), encoded by ACIN5065_RS15990 or ACIN5065_RS11365.
- AMP + H2O => Adenosine + phosphate in the cytosol. 5-Nucleotidase (AMP) (EC 3.1.3.5), encoded by ACIN5065_RS21795.
- dGMP + H2O => Deoxyguanosine + phosphate in the cytosol. 5-Nucleotidase (dGMP) (EC 3.1.3.5, 3.1.3.89), encoded by ACIN5065_RS21795.
- H2O + Guanosine 3,5-bis(diphosphate) => GDP + Diphosphate in the cytosol. guanosine-3,5-bis(diphosphate) 3-diphosphatase (EC 3.1.7.2), encoded by ACIN5065_RS09220 or ACIN5065_RS18685.
- ADP + Reduced thioredoxin => dADP + H2O + Oxidized thioredoxin in the cytosol. Ribonucleoside-Diphosphate Reductase (ADP) (EC 1.17.4.1), encoded by ACIN5065_RS16130 or ACIN5065_RS16140.
- GDP + Reduced thioredoxin => dGDP + H2O + Oxidized thioredoxin in the cytosol. Ribonucleoside-Diphosphate Reductase (GDP) (EC 1.17.4.1), encoded by ACIN5065_RS16130 or ACIN5065_RS16140.
- Reduced thioredoxin + UDP => dUDP + H2O + Oxidized thioredoxin in the cytosol. Ribonucleoside-Diphosphate Reductase (UDP) (EC 1.17.4.1), encoded by ACIN5065_RS16130 or ACIN5065_RS16140.
- ATP + H+ + sulfate => 5-adenylyl sulfate(2-) + Diphosphate in the cytosol. Sulfate Adenylyltransferase (EC 2.7.7.4), encoded by 903932.3.2202_10.peg or 903932.3.2203_9.peg.
- 5-adenylyl sulfate(2-) + ATP => ADP + H+ + Phosphoadenosine phosphosulfate in the cytosol. Adenylyl-Sulfate Kinase (EC 2.7.1.25), encoded by 903932.3.2203_9.peg.
- dUMP + 5,10-Methylenetetrahydrofolate => 7,8-Dihydrofolate + dTMP in the cytosol. Thymidylate Synthase (EC 2.1.1.45), encoded by 903932.3.2948_20.peg.
- ATP + dTMP => ADP + dTDP in the cytosol. DTMP Kinase (EC 2.7.4.12, 2.7.4.13, 2.7.4.9), encoded by ACIN5065_RS06565.
- AMP + dTTP <=> ADP + dTDP in the cytosol. adenylate kinase (dTTP), encoded by 903932.3.2225_17.peg.
- ATP + dTDP <=> ADP + dTTP in the cytosol. Nucleoside-Diphosphate Kinase (ATP:dTDP) (EC 2.7.4.6), encoded by ACIN5065_RS19055.
- ATP + UMP <=> ADP + UDP in the cytosol. UMP Kinase (EC 2.7.4.14, 2.7.4.22, 2.7.4.4), no gene assigned.
- Cytidine + ITP(3-) => CMP + H+ + IDP(3-) in the cytosol. ITPcytidine 5-phosphotransferase (EC 2.7.4.14), encoded by ACIN5065_RS22655.
- ATP + IDP(3-) <=> ADP + ITP(3-) in the cytosol. Nucleoside-Diphosphate Kinase (ATP:IDP) (EC 2.7.4.6), encoded by ACIN5065_RS19055.